# Cardiolipin Biosynthesis CL(10:0/14:1(9Z)/18:1(11Z)/24:1(11Z)) (PW004641)

Organism: Saccharomyces cerevisiae S288C
Source: YMDB

## Proteins
Probable 1-acyl-sn-glycerol-3-phosphate acyltransferase (SLC1, YDL052C, P33333); Glycerol-3-phosphate O-acyltransferase 1 (GPT1, YBL011W, P32784); Glycerol-3-phosphate O-acyltransferase 2 (GPT2, YKR067W, P36148); Lysophospholipid acyltransferase (ALE1, YOR175C, Q08548); CDP-diacylglycerol--glycerol-3-phosphate 3-phosphatidyltransferase (PGS1, YCL004W, P25578); Phosphatidate cytidylyltransferase (CDS1, YBR029C, P38221); Cardiolipin synthase (CRD1, YDL142C, Q07560); Lipase 5 (TGL5, YOR081C, Q12043); Lipase 4 (TGL4, YKR089C, P36165); Phosphatidylglycerophosphatase GEP4, mitochondrial (GEP4, YHR100C, P38812); Taz1p (N1NWI7); Cld1p (N1P9W4); Mitochondrial distribution and morphology protein 35 (MDM35, YKL053C-A, O60200); Mitochondrial distribution and morphology protein 10 (MDM10, YAL010C, P18409); Maintenance of mitochondrial morphology protein 1 (MMM1, YLL006W, P41800); Mitochondrial distribution and morphology protein 34 (MDM34, YGL219C, P53083); Phosphatidate cytidylyltransferase, mitochondrial (TAM41, YGR046W, P53230); Protein UPS1, mitochondrial (UPS1, YLR193C, Q05776); Lysophosphatidic acid:oleoyl-CoA acyltransferase 1 (LOA1, YPR139C, Q06508); Mitochondrial distribution and morphology protein 12 (MDM12, YOL009C, Q92328)

## Metabolites
Coenzyme A; Glycerol 3-phosphate; Pyrophosphate; LPA(16:0/0:0); Cytidine triphosphate; Palmityl-CoA; Dihydroxyacetone phosphate; Cytidine monophosphate; NADPH; NADP; hexadec-2-enoyl-CoA; palmitoyl-CoA; hydron; water; phosphate; PA(16:0/16:1(9Z)); CL(10:0/14:1(9Z)/18:1(11Z)/24:1(11Z)); 1-MLCL(0:0/16:0/16:0/16:0); 2-MLCL(16:0/16:0/16:0/0:0); CDP-DG(10:0/14:1(9Z)); CDP-DG(18:1(11Z)/24:1(11Z)); PA(10:0/14:1(9Z)); PGP(16:0/16:0); PG(16:0/16:0); Glycerone phosphate

## Reactions of these enzymes among the pathway's metabolites
1. PA(10:0/14:1(9Z)) + Hydrogen Ion + Cytidine triphosphate => Pyrophosphate + CDP-DG(10:0/14:1(9Z)); enzyme: Phosphatidate cytidylyltransferase (CDS1), Phosphatidate cytidylyltransferase, mitochondrial (TAM41)
2. CDP-DG(10:0/14:1(9Z)) + Glycerol 3-phosphate => PGP(16:0/16:0) + Hydrogen Ion + Cytidine monophosphate; enzyme: CDP-diacylglycerol--glycerol-3-phosphate 3-phosphatidyltransferase (PGS1)
3. PGP(16:0/16:0) + water => phosphate + PG(16:0/16:0); enzyme: Phosphatidylglycerophosphatase GEP4, mitochondrial (GEP4)
4. PG(16:0/16:0) + CDP-DG(18:1(11Z)/24:1(11Z)) => Cytidine monophosphate + Hydrogen Ion + CL(10:0/14:1(9Z)/18:1(11Z)/24:1(11Z)); enzyme: Cardiolipin synthase (CRD1)
5. CL(10:0/14:1(9Z)/18:1(11Z)/24:1(11Z)) => 1-MLCL(0:0/16:0/16:0/16:0); enzyme: Cld1p (N1P9W4)
6. 2-MLCL(16:0/16:0/16:0/0:0) => CL(10:0/14:1(9Z)/18:1(11Z)/24:1(11Z)); enzyme: Taz1p (N1NWI7)